Pathway: Amino sugar and nucleotide sugar metabolism - Salmonella bongori serovar 48:z41:--
KEGG pathway sbv00520
Organism: Salmonella bongori serovar 48:z41:-- (Prokaryotes > Bacteria > Enterobacteria > Salmonella)
Projected from a reference pathway through KEGG orthologs, so not all of it need apply to this organism.
Class: Metabolism > Glycan biosynthesis and metabolism

UDP-MurNAc biosynthesis, Fru-6P => UDP-MurNAc (module M00995, complete in this genome):
(1) D-Fructose 6-phosphate => D-Glucosamine 6-phosphate. L-Glutamine + D-Fructose 6-phosphate <=> L-Glutamate + D-Glucosamine 6-phosphate (R00768, EC 2.6.1.16). Catalysed by glutamine---fructose-6-phosphate transaminase (isomerizing): N643_17035.
(2) D-Glucosamine 6-phosphate <=> alpha-D-Glucosamine 1-phosphate. alpha-D-Glucosamine 1-phosphate <=> D-Glucosamine 6-phosphate (R02060, EC 5.4.2.10). Catalysed by phosphoglucosamine mutase: glmM (N643_14415).
(3) alpha-D-Glucosamine 1-phosphate => N-Acetyl-alpha-D-glucosamine 1-phosphate. Acetyl-CoA + alpha-D-Glucosamine 1-phosphate <=> CoA + N-Acetyl-alpha-D-glucosamine 1-phosphate (R05332, EC 2.3.1.157). Catalysed by bifunctional UDP-N-acetylglucosamine pyrophosphorylase / glucosamine-1-phosphate N-acetyltransferase: glmU (N643_17040).
(4) N-Acetyl-alpha-D-glucosamine 1-phosphate => UDP-N-acetyl-alpha-D-glucosamine. UTP + N-Acetyl-alpha-D-glucosamine 1-phosphate <=> Diphosphate + UDP-N-acetyl-alpha-D-glucosamine (R00416, EC 2.7.7.23). Catalysed by bifunctional UDP-N-acetylglucosamine pyrophosphorylase / glucosamine-1-phosphate N-acetyltransferase: glmU.
(5) UDP-N-acetyl-alpha-D-glucosamine => UDP-N-acetyl-3-(1-carboxyvinyl)-D-glucosamine. Phosphoenolpyruvate + UDP-N-acetyl-alpha-D-glucosamine <=> UDP-N-acetyl-3-(1-carboxyvinyl)-D-glucosamine + Orthophosphate (R00660, EC 2.5.1.7). Catalysed by UDP-N-acetylglucosamine 1-carboxyvinyltransferase: N643_14480.
(6) UDP-N-acetyl-3-(1-carboxyvinyl)-D-glucosamine => UDP-N-acetylmuramate. UDP-N-acetylmuramate + NAD+ <=> UDP-N-acetyl-3-(1-carboxyvinyl)-D-glucosamine + NADH + H+ (R03191, EC 1.3.1.98). Catalysed by UDP-N-acetylmuramate dehydrogenase: N643_18235. Alternatively: UDP-N-acetylmuramate + NADP+ <=> UDP-N-acetyl-3-(1-carboxyvinyl)-D-glucosamine + NADPH + H+ (R03192, EC 1.3.1.98). Catalysed by UDP-N-acetylmuramate dehydrogenase: N643_18235.

UDP-Glc biosynthesis, Glc => UDP-Glc (module M00549, complete in this genome):
(1) alpha-D-Glucose => alpha-D-Glucose 6-phosphate. ATP + alpha-D-Glucose <=> ADP + alpha-D-Glucose 6-phosphate (R01786, EC 2.7.1.2). Catalysed by glucokinase: glk (N643_10710).
(2) alpha-D-Glucose 6-phosphate <=> D-Glucose 1-phosphate. D-Glucose 1-phosphate <=> alpha-D-Glucose 6-phosphate (R00959, EC 5.4.2.2). Catalysed by phosphoglucomutase: N643_02965.
(3) D-Glucose 1-phosphate <=> UDP-glucose. UTP + D-Glucose 1-phosphate <=> Diphosphate + UDP-glucose (R00289, EC 2.7.7.9). Catalysed by UTP--glucose-1-phosphate uridylyltransferase: N643_07785, N643_09325.

GDP-Man biosynthesis, Fru-6P => GDP-Man (module M01000, complete in this genome):
(1) D-Fructose 6-phosphate <=> D-Mannose 6-phosphate. D-Mannose 6-phosphate <=> D-Fructose 6-phosphate (R00772, EC 5.3.1.8). Catalysed by mannose-6-phosphate isomerase: N643_06190.
(2) D-Mannose 6-phosphate <=> D-Mannose 1-phosphate (R01818, EC 5.4.2.8). Catalysed by phosphomannomutase: N643_03085, N643_09355.
(3) D-Mannose 1-phosphate <=> GDP-mannose. GTP + D-Mannose 1-phosphate <=> Diphosphate + GDP-mannose (R00885, EC 2.7.7.13). Catalysed by mannose-1-phosphate guanylyltransferase: cpsB (N643_09360).

UDP-Gal biosynthesis, Gal => UDP-Gal (module M00554, complete in this genome):
(1) alpha-D-Galactose => alpha-D-Galactose 1-phosphate. ATP + alpha-D-Galactose <=> ADP + alpha-D-Galactose 1-phosphate (R01092, EC 2.7.1.6). Catalysed by galactokinase: N643_03330.
(2) alpha-D-Galactose 1-phosphate <=> UDP-alpha-D-galactose. UDP-glucose + alpha-D-Galactose 1-phosphate <=> D-Glucose 1-phosphate + UDP-alpha-D-galactose (R00955, EC 2.7.7.12). Catalysed by UDPglucose--hexose-1-phosphate uridylyltransferase: N643_03335.

Further reactions:
- 1,6-Anhydro-N-acetyl-beta-muramate => N-Acetylmuramic acid 6-phosphate. ATP + 1,6-Anhydro-N-acetyl-beta-muramate + H2O <=> ADP + N-Acetylmuramic acid 6-phosphate (R12755, EC 2.7.1.170). Catalysed by anhydro-N-acetylmuramic acid kinase: anmK (N643_06075).
- UDP-glucose => UDP-glucuronate. UDP-glucose + H2O + 2 NAD+ <=> UDP-glucuronate + 2 NADH + 2 H+ (R00286, EC 1.1.1.22). Catalysed by UDPglucose 6-dehydrogenase: N643_09240.
- N-Acetyl-D-glucosamine => N-Acetyl-D-glucosamine 6-phosphate. ATP + N-Acetyl-D-glucosamine <=> ADP + N-Acetyl-D-glucosamine 6-phosphate (R01201, EC 2.7.1.59). Catalysed by N-acetylglucosamine kinase: N643_05035.
- UDP-glucose <=> UDP-alpha-D-galactose (R00291, EC 5.1.3.2). Catalysed by UDP-glucose 4-epimerase: N643_03340.
- D-Glucosamine 6-phosphate => D-Fructose 6-phosphate. D-Glucosamine 6-phosphate + H2O <=> D-Fructose 6-phosphate + Ammonia (R00765, EC 3.5.99.6). Catalysed by glucosamine-6-phosphate deaminase: nagB (N643_02890).
- UDP-N-acetyl-alpha-D-glucosamine <=> UDP-N-acetyl-D-mannosamine (R00420, EC 5.1.3.14). Catalysed by UDP-N-acetylglucosamine 2-epimerase (non-hydrolysing): N643_17310.
- N-Acetyl-D-mannosamine => N-Acetyl-D-mannosamine 6-phosphate. ATP + N-Acetyl-D-mannosamine <=> ADP + N-Acetyl-D-mannosamine 6-phosphate (R02705, EC 2.7.1.60). Catalysed by N-acylmannosamine kinase: N643_14640.
- N-Acetyl-D-mannosamine 6-phosphate <=> N-Acetyl-D-glucosamine 6-phosphate. N-Acetyl-D-glucosamine 6-phosphate <=> N-Acetyl-D-mannosamine 6-phosphate (R02087, EC 5.1.3.9). Catalysed by N-acylglucosamine-6-phosphate 2-epimerase: N643_14645.
- N-Acetyl-D-glucosamine 6-phosphate => D-Glucosamine 6-phosphate. N-Acetyl-D-glucosamine 6-phosphate + H2O <=> D-Glucosamine 6-phosphate + Acetate (R02059, EC 3.5.1.25). Catalysed by N-acetylglucosamine-6-phosphate deacetylase: nagA (N643_02885).
- N-Acetyl-D-glucosamine => N-Acetyl-D-glucosamine 6-phosphate. Protein N(pi)-phospho-L-histidine + N-Acetyl-D-glucosamine <=> Protein histidine + N-Acetyl-D-glucosamine 6-phosphate (R05199, EC 2.7.1.193). Catalysed by sugar PTS system EIIA component: N643_10840; N-acetylglucosamine PTS system EIICBA or EIICB component: N643_02895.
- Chitobiose => N-Acetyl-D-glucosamine. Chitobiose + H2O <=> 2 N-Acetyl-D-glucosamine (R00022, EC 3.2.1.52). Catalysed by beta-N-acetylhexosaminidase: N643_04980.
- N-Acetylmuramic acid 6-phosphate <=> N-Acetyl-D-glucosamine 6-phosphate. (R)-Lactate + N-Acetyl-D-glucosamine 6-phosphate <=> N-Acetylmuramic acid 6-phosphate + H2O (R08555, EC 4.2.1.126). Catalysed by N-acetylmuramic acid 6-phosphate etherase: N643_11405.
- N-Acetylmuramate => N-Acetylmuramic acid 6-phosphate. N-Acetylmuramate + Protein N(pi)-phospho-L-histidine <=> N-Acetylmuramic acid 6-phosphate + Protein histidine (R08559, EC 2.7.1.192). Catalysed by sugar PTS system EIIA component: N643_10840.
- alpha-D-Glucose 6-phosphate <=> beta-D-Fructose 6-phosphate (R02740, EC 5.3.1.9). Catalysed by glucose-6-phosphate isomerase: pgi (N643_18505).
- alpha-D-Glucose 6-phosphate <=> D-Fructose 6-phosphate (R13199, EC 5.3.1.9). Catalysed by glucose-6-phosphate isomerase: pgi.
- D-Glucose 1-phosphate <=> ADP-glucose. ATP + D-Glucose 1-phosphate <=> Diphosphate + ADP-glucose (R00948, EC 2.7.7.27). Catalysed by glucose-1-phosphate adenylyltransferase: glgC (N643_15550).
- D-Glucose 1-phosphate => dTDP-glucose. dTTP + D-Glucose 1-phosphate <=> Diphosphate + dTDP-glucose (R02328, EC 2.7.7.24). Catalysed by glucose-1-phosphate thymidylyltransferase: N643_17325.
- D-Mannose => D-Mannose 6-phosphate. Protein N(pi)-phospho-L-histidine + D-Mannose <=> Protein histidine + D-Mannose 6-phosphate (R02630, EC 2.7.1.191). Catalysed by mannose PTS system EIIA component: N643_02405; mannose PTS system EIIAB component: N643_08190; mannose PTS system EIIC component: N643_08195; mannose PTS system EIID component: N643_08200.
- D-Fructose => D-Fructose 6-phosphate. ATP + D-Fructose <=> ADP + D-Fructose 6-phosphate (R00760, EC 2.7.1.4). Catalysed by fructokinase: N643_01660.
- D-Glucose => alpha-D-Glucose 6-phosphate. Protein N(pi)-phospho-L-histidine + D-Glucose <=> Protein histidine + alpha-D-Glucose 6-phosphate (R02738, EC 2.7.1.199). Catalysed by sugar PTS system EIIA component: N643_10840; glucose PTS system EIICB or EIICBA component: N643_04950; maltose/glucose PTS system EIICB component: N643_06175, N643_16260.

Compounds on the reference map, across all species:
UDP-glucose; D-Glucose; UDP-N-acetyl-alpha-D-glucosamine; UDP-alpha-D-galactose; D-Fructose 6-phosphate; D-Fructose; GDP-mannose; D-Glucose 1-phosphate; N-Acetyl-D-glucosamine; D-Mannose; UDP-glucuronate; D-Xylose; UDP-D-xylose; D-Glucuronate; UDP-N-acetyl-D-galactosamine; D-Arabinose; L-Arabinose; alpha-D-Glucose; D-Mannose 6-phosphate; GDP-L-fucose; D-Glucosamine; D-Galacturonate; D-Glucosamine 6-phosphate; N-Acetyl-D-glucosamine 6-phosphate; GDP-glucose; alpha-D-Galactose 1-phosphate; Chitin; ADP-glucose; CDP-glucose; UDP-D-galacturonate; D-Mannose 1-phosphate; N-Acetyl-D-mannosamine; alpha-D-Glucose 6-phosphate; Pectin; Chitosan; dTDP-glucose; UDP-L-arabinose; GDP-D-mannuronate; alpha-D-Galactose; L-Fucose; UDP-N-acetylmuramate; N-Acetyl-D-galactosamine; UDP-N-acetyl-D-mannosamine; UDP-apiose; Chitobiose; D-Galactosamine; GDP-L-galactose; 1,4-beta-D-Xylan; Arabinan; N-Acetylmuramate; L-Fucose 1-phosphate; UDP-alpha-D-galactofuranose; alpha-D-Xylose 1-phosphate; beta-L-Arabinose 1-phosphate; 1-Phospho-alpha-D-galacturonate; N-Acetyl-D-mannosamine 6-phosphate; N-Acetyl-alpha-D-glucosamine 1-phosphate; UDP-N-acetyl-3-(1-carboxyvinyl)-D-glucosamine; D-Glucuronate 1-phosphate; D-Glucosaminide; alpha-D-Glucosamine 1-phosphate; N-Acetyl-D-galactosamine 6-phosphate; D-Galactosamine 6-phosphate; UDP-6-sulfoquinovose; GDP-L-gulose; alpha-D-Arabinopyranose 1-phosphate; N-Acetylmuramic acid 6-phosphate; GDP-D-arabinopyranose; N-Acetyl-alpha-D-galactosamine 1-phosphate; UDP-L-arabinofuranose; 1,6-Anhydro-N-acetyl-beta-muramate; N-Acetylmuramic acid alpha-1-phosphate; alpha-D-Galactosamine 1-phosphate

Modules complete in this genome:
- UDP-Glc biosynthesis, Glc => UDP-Glc (M00549)
- UDP-Gal biosynthesis, Gal => UDP-Gal (M00554)
- UDP-GlcNAc biosynthesis, prokaryotes, Fru-6P => UDP-GlcNAc (M00909)
- UDP-MurNAc biosynthesis, Fru-6P => UDP-MurNAc (M00995)
- GDP-Man biosynthesis, Fru-6P => GDP-Man (M01000)

Related pathways:
- Glycolysis / Gluconeogenesis; Pentose and glucuronate interconversions; Fructose and mannose metabolism; Galactose metabolism; Ascorbate and aldarate metabolism; Starch and sucrose metabolism; Streptomycin biosynthesis; Polyketide sugar unit biosynthesis; Acarbose and validamycin biosynthesis; Lipopolysaccharide biosynthesis; Biosynthesis of various nucleotide sugars; Peptidoglycan biosynthesis
